One subsystem of Parabacteroides_sp__ASF519_SEED_model (gregmedlock/bagm), a genome-scale metabolic model of Parabacteroides sp. ASF519: 21 reactions and 12 genes.
The model file names no subsystems; reactions are grouped by the subsystem or pathway that their identifiers have in BiGG, VMH, KEGG or MetaCyc, so a group may be only a fragment of its pathway.

- NADH + 2 H+ + (2E)-Dodecenoyl-[acp] → NAD + Dodecanoyl-ACP in the cytosol_0. Dodecanoyl acyl carrier protein malonyl CoA C acyltransferasedecarboxylating oxoacyl and enoyl reducing (EC 1.3.1.9, 2.3.1.86), encoded by fig|1235803.3.peg.1448.
- Dodecanoyl-ACP + Malonyl-acyl-carrierprotein- → CO2 + 3-oxotetradecanoyl-acp + ACP in the cytosol_0. dodecanoyl acyl carrier protein malonyl acyl carrier protein C acyltransferase decarboxylating (EC 2.3.1.179, 2.3.1.180, 2.3.1.41), encoded by (fig|1235803.3.peg.2153 and (fig|1235803.3.peg.315 or fig|1235803.3.peg.1185)) or fig|1235803.3.peg.3397.
- CoA + H+ + hexadecanoyl-acp ⇌ Palmitoyl-CoA + ACP in the cytosol_0. Acyl carrier protein acetyltransferase, encoded by fig|1235803.3.peg.171.
- H+ + Malonyl-CoA + ACP ⇌ CoA + Malonyl-acyl-carrierprotein- in the cytosol_0. Malonyl CoA acyl carrier protein S malonyltransferase (EC 2.3.1.39, 2.3.1.85, 2.3.1.86), encoded by fig|1235803.3.peg.171.
- Butyryl-ACP + Malonyl-acyl-carrierprotein- → CO2 + 3-Oxohexanoyl-[acp] + ACP in the cytosol_0. butyryl acyl carrier protein malonyl acyl carrier protein C acyltransferase decarboxylating (EC 2.3.1.179, 2.3.1.180, 2.3.1.41), encoded by (fig|1235803.3.peg.2153 and (fig|1235803.3.peg.1185 or fig|1235803.3.peg.315)) or fig|1235803.3.peg.3397.
- Acetyl-CoA + ACP ⇌ CoA + Acetyl-ACP in the cytosol_0. acetyl-CoA:[acyl-carrier-protein] S-acetyltransferase (EC 2.3.1.179, 2.3.1.180, 2.3.1.38), encoded by (fig|1235803.3.peg.1185 or fig|1235803.3.peg.315) and fig|1235803.3.peg.2153.
- Malonyl-acyl-carrierprotein- + Acetyl-ACP → CO2 + Acetoacetyl-ACP + ACP in the cytosol_0. Acyl acyl carrier protein malonyl acyl carrier protein C acyltransferase decarboxylating (EC 2.3.1.179, 2.3.1.180, 2.3.1.41), encoded by ((fig|1235803.3.peg.315 or fig|1235803.3.peg.1185) and fig|1235803.3.peg.2153) or fig|1235803.3.peg.3397.
- H+ + Hexanoyl-ACP + Malonyl-acyl-carrierprotein- → CO2 + 3-oxooctanoyl-acp + ACP in the cytosol_0. hexanoyl acyl carrier protein malonyl acyl carrier protein C acyltransferase decarboxylating (EC 2.3.1.179, 2.3.1.180, 2.3.1.41), encoded by (fig|1235803.3.peg.2153 and (fig|1235803.3.peg.315 or fig|1235803.3.peg.1185)) or fig|1235803.3.peg.3397.
- Decanoyl-ACP + Malonyl-acyl-carrierprotein- → CO2 + 3-oxododecanoyl-acp + ACP in the cytosol_0. Decanoyl acyl carrier protein malonyl acyl carrier protein C acyltransferase decarboxylating (EC 2.3.1.179, 2.3.1.180, 2.3.1.41), encoded by ((fig|1235803.3.peg.315 or fig|1235803.3.peg.1185) and fig|1235803.3.peg.2153) or fig|1235803.3.peg.3397.
- Myristoyl-ACP + Malonyl-acyl-carrierprotein- → CO2 + 3-oxohexadecanoyl-acp + ACP in the cytosol_0. Tetradecanoyl acyl carrier protein malonyl acyl carrier protein C acyltransferase decarboxylating (EC 2.3.1.179, 2.3.1.180, 2.3.1.41), encoded by (fig|1235803.3.peg.2153 and (fig|1235803.3.peg.1185 or fig|1235803.3.peg.315)) or fig|1235803.3.peg.3397.
- Octanoyl-ACP + Malonyl-acyl-carrierprotein- → CO2 + 3-oxodecanoyl-acp + ACP in the cytosol_0. Octanoyl acyl carrier protein malonyl acyl carrier protein C acyltransferase decarboxylating (EC 2.3.1.179, 2.3.1.180, 2.3.1.41), encoded by ((fig|1235803.3.peg.1185 or fig|1235803.3.peg.315) and fig|1235803.3.peg.2153) or fig|1235803.3.peg.3397.
- NADH + 2 H+ + (2E)-Decenoyl-[acp] → NAD + Decanoyl-ACP in the cytosol_0. Decanoyl acyl carrier protein malonyl CoA C acyltransferasedecarboxylating oxoacyl and enoyl reducing (EC 1.3.1.9, 2.3.1.86), encoded by fig|1235803.3.peg.1448.
- NADH + 2 H+ + But-2-enoyl-[acyl-carrier protein] → NAD + Butyryl-ACP in the cytosol_0. Butyryl acyl carrier protein malonyl CoA C acyltransferasedecarboxylating oxoacyl and enoyl reducing (EC 1.3.1.9, 2.3.1.86), encoded by fig|1235803.3.peg.1448.
- NADH + H+ + (2E)-Octadecenoyl-[acp] ⇌ NAD + Stearoyl-[acyl-carrier protein] in the cytosol_0. rxn07579 (EC 1.3.1.-, 1.3.1.9), encoded by fig|1235803.3.peg.1448.
- NADH + H+ + (2E)-Octenoyl-[acp] → NAD + Octanoyl-ACP in the cytosol_0. Octanoyl acyl carrier protein malonyl CoA C acyltransferasedecarboxylating oxoacyl and enoyl reducing (EC 1.3.1.9, 2.3.1.86), encoded by fig|1235803.3.peg.1448.
- ATP + CoA + Palmitate → PPi + AMP + H+ + Palmitoyl-CoA in the cytosol_0. Palmitate:CoA ligase (AMP-forming) (EC 6.2.1.3), encoded by fig|1235803.3.peg.4585 or fig|1235803.3.peg.2218 or fig|1235803.3.peg.4358 or fig|1235803.3.peg.890 or fig|1235803.3.peg.2236.
- ATP + Acetyl-CoA + H2CO3 ⇌ ADP + Phosphate + H+ + Malonyl-CoA in the cytosol_0. Acetyl-CoA:carbon-dioxide ligase (ADP-forming) (EC 6.4.1.2), encoded by fig|1235803.3.peg.4840.
- NADH + H+ + (2E)-Hexadecenoyl-[acp] → NAD + hexadecanoyl-acp in the cytosol_0. Hexadecanoyl acyl carrier protein malonyl CoA C acyltransferasedecarboxylating oxoacyl and enoyl reducing (EC 1.3.1.9, 2.3.1.86), encoded by fig|1235803.3.peg.1448.
- NAD + Myristoyl-ACP ⇌ NADH + 2 H+ + (2E)-Tetradecenoyl-[acp] in the cytosol_0. Tetradecanoyl acyl carrier protein malonyl CoA C acyltransferasedecarboxylating oxoacyl and enoyl reducing (EC 1.3.1.9, 2.3.1.86), encoded by fig|1235803.3.peg.1448.
- (2E)-Tetradecenoyl-[acp] + H2O → HMA in the cytosol_0. (3R)-3-Hydroxypalmitoyl-[acyl-carrier-protein] hydro-lyase (EC 2.3.1.85, 2.3.1.86, 4.2.1.59), encoded by unknown gene.
- NADH + H+ + (2E)-Hexenoyl-[acp] → NAD + Hexanoyl-ACP in the cytosol_0. Hexanoyl acyl carrier protein malonyl CoA C acyltransferasedecarboxylating oxoacyl and enoyl reducing (EC 1.3.1.9, 2.3.1.86), encoded by fig|1235803.3.peg.1448.

Subsystem: Fatty acid biosynthesis